One subsystem of Gut microbiome atlas model msp_1049, a genome-scale metabolic model of [Clostridium] sp. CAG:451 (metagenomic species pangenome msp_1049): 7 reactions.
The model file names no subsystems; reactions are grouped by the subsystem or pathway that their identifiers have in BiGG, VMH, KEGG or MetaCyc, so a group may be only a fragment of its pathway.

- CoA + Propionyladenylate → AMP + Propionyl-CoA in the cytosol. Propinol adenylate:CoA ligase (AMP-forming) (EC 6.2.1.1, 6.2.1.17), no gene assigned.
- Phosphate + H+ + Propionyl-CoA ⇌ CoA + Propionyl phosphate in the cytosol. acetyl-CoA:phosphate acetyltransferase (EC 2.3.1.8), no gene assigned.
- ADP + Propionyl phosphate → ATP + H+ + Propionate in the cytosol. ATP:acetate phosphotransferase (EC 2.7.2.1, 2.7.2.15), no gene assigned.
- NADH + H+ + 2-Oxobutyrate → NAD + 2-Hydroxybutyrate in the cytosol. 2-Hydroxybutyrate:NAD+ oxidoreductase (EC 1.1.1.27), no gene assigned.
- Glycerone-phosphate → Phosphate + H+ + 2-Oxopropanal in the cytosol. Glycerone-phosphate phospho-lyase (EC 4.2.3.3), no gene assigned.
- PPi + Propionyladenylate → ATP + H+ + Propionate in the cytosol. Propanoate:CoA ligase (AMP-forming) (EC 6.2.1.1, 6.2.1.17), no gene assigned.
- CoA + 2-Oxobutyrate → Formate + Propionyl-CoA in the cytosol. Acetyl-CoA:formate C-acetyltransferase (EC 2.3.1.54), no gene assigned.

Subsystem: Propanoate metabolism